AGORA2 Enterococcus faecium EnGen0377: Phenylalanine metabolism
Organism: Enterococcus faecium EnGen0377
11 reactions and 17 genes.

1. 3-deoxy-D-arabino-heptulosonate 7-phosphate synthetase, EC 4.1.2.15
   D-Erythrose 4-phosphate + Water + Phosphoenolpyruvate → 2-Dehydro-3-deoxy-D-arabino-heptonate 7-phosphate + hydrogenphosphate  (cytosol)
   Genes: I577_RS13340 and unknown genes

2. 3-dehydroquinate synthase, EC 4.2.3.4
   2-Dehydro-3-deoxy-D-arabino-heptonate 7-phosphate → 3-Dehydroquinate + hydrogenphosphate  (cytosol)
   Genes: aroB or I577_RS13335

3. 3-dehydroquinate dehydratase, irreversible, EC 4.2.1.10
   3-Dehydroquinate → 3-Dehydroshikimate + Water  (cytosol)
   Genes: I577_RS14060 or E6A31_RS09485

4. shikimate dehydrogenase, EC 1.1.1.25
   3-Dehydroshikimate + proton + Nicotinamide adenine dinucleotide phosphate - reduced ⇌ Nicotinamide adenine dinucleotide phosphate + Shikimate  (cytosol)
   Genes: I577_RS12265 or aroE

5. shikimate kinase, EC 2.7.1.71
   ATP + Shikimate → ADP + proton + Shikimate 5-phosphate  (cytosol)
   Genes: 1138939.4.1906_1.peg

6. 3-phosphoshikimate 1-carboxyvinyltransferase, EC 2.5.1.19
   Phosphoenolpyruvate + Shikimate 5-phosphate ⇌ 5-O-(1-Carboxyvinyl)-3-phosphoshikimate + hydrogenphosphate  (cytosol)
   Genes: 1138939.4.1907_6.peg

7. chorismate synthase, EC 4.2.3.5
   5-O-(1-Carboxyvinyl)-3-phosphoshikimate → chorismate + hydrogenphosphate  (cytosol)
   Genes: 1138939.4.1909_9.peg

8. chorismate mutase, EC 5.4.99.5
   chorismate → Prephenate  (cytosol)
   Genes: 1138939.4.731_10.peg

9. L-arogenate:2-oxoglutarate aminotransferase, EC 2.6.1.57
   L-Arogenate + Oxaloacetate ⇌ L-aspartate + Prephenate  (cytosol)
   Genes: 1138939.4.2150_21.peg or 1138939.4.2303_21.peg or 1138939.4.2700_21.peg or 1138939.4.328_21.peg or 1138939.4.400_18.peg

10. prephenate dehydratase, EC 4.2.1.51
   proton + Prephenate → Carbon dioxide + Water + keto-phenylpyruvate  (cytosol)
   Genes: 1138939.4.1905_13.peg

11. Phenylalanine Transaminase, EC 2.6.1.1, 2.6.1.42, 2.6.1.5, 2.6.1.57, 2.6.1.58, 2.6.1.9
   2-Oxoglutarate + L-phenylalanine ⇌ L-glutamate + keto-phenylpyruvate  (cytosol)
   Genes: 1138939.4.2150_21.peg or 1138939.4.2303_21.peg or 1138939.4.2700_21.peg or 1138939.4.328_21.peg or 1138939.4.400_18.peg